Pathway: Sphingolipid metabolism - Thermosynechococcus sp. TA-1
KEGG pathway they00600
Organism: Thermosynechococcus sp. TA-1 (Prokaryotes > Bacteria > Cyanobacteriota > Thermosynechococcus)
Projected from a reference pathway through KEGG orthologs, so not all of it need apply to this organism.
Only part of this genome's gene assignments is listed here.
Class: Metabolism > Lipid metabolism

[Reactions]
- N-Acylsphingosine => Glucosylceramide. UDP-glucose + N-Acylsphingosine <=> UDP + Glucosylceramide (R01497, EC 2.4.1.80). Catalysed by ceramide glucosyltransferase: hpnI (JW907_06345).
